One subsystem of filtered-Reactions.tbl (DriesClose/Validation-PaRMMoSaHN), a genome-scale metabolic model of an organism or community that the file does not name: 4 reactions and 1 gene.

- CDPcholine + 1,2-Diacyl-sn-glycerol => H+ + CMP + Lecithin in the cytosol. CDP-choline:1,2-diacyl-sn-glycerol cholinephosphotransferase (EC 2.7.8.2, 2.7.8.16), encoded by HFBJIN_07560.
- CDPcholine + 1-Alkyl-2-acetyl-sn-glycerol <=> H+ + CMP + 2-Acetyl-1-alkyl-sn-glycero-3-phosphocholine in the cytosol. CDP-choline:1-alkyl-2-acetylglycerol cholinephosphotransferase (EC 2.7.8.2, 2.7.8.16), encoded by HFBJIN_07560.
- 1,2-Diacyl-sn-glycerol + CMP-2-trimethylaminoethylphosphonate <=> H+ + CMP + Diacylglyceryl-2-trimethylaminoethylphosphonate in the cytosol. CMP-N-trimethyl-2-aminoethylphosphonate:1,2-diacylglycerol cholinephosphotransferase (EC 2.7.8.2, 2.7.8.16), encoded by HFBJIN_07560.
- CDPcholine + 1-Alkyl-2-acylglycerol <=> H+ + CMP + 1-Radyl-2-acyl-sn-glycero-3-phosphocholine in the cytosol. rxn07266 (EC 2.7.8.2, 2.7.8.16), encoded by HFBJIN_07560.

Subsystem: diacylglycerol biosynthesis (PUFA enrichment in oilseed)